De Novo Triacylglycerol Biosynthesis TG(i-21:0/i-17:0/22:0) (SMP0041386, PW042290)

Organism: Homo sapiens
Category: Metabolic

Description
A triglyceride (TG, triacylglycerol, TAG, or triacylglyceride) is an ester derived from glycerol and three fatty acids. Triglycerides are the main constituents of body fat in humans and other animals, as well as vegetable fat. They are also present in the blood to enable the bidirectional transference of adipose fat and blood glucose from the liver, and are a major component of human skin oils. (Wikipedia) De novo biosynthesis of triglycerides is also known as the phosphatidic acid pathway, and it is mainly associated with the liver and adipose tissue. All membrane-localized enzymes are coloured dark green in the image. First, dihydroxyacetone phosphate (or glycerone phosphate) from glycolysis is used by the cytosolic enzyme glycerol-3-phosphate dehydrogenase [NAD(+)] to synthesize sn-glycerol 3-phosphate. Second, the mitochondrial outer membrane enzyme glycerol-3-phosphate acyltransferase esterifies an acyl-group to the sn-1 position of sn-glycerol 3-phosphate to form 1-acyl-sn-glycerol 3-phosphate (lysophosphatidic acid or LPA). The next three steps are localized to the endoplasmic reticulum membrane. The enzyme 1-acyl-sn-glycerol-3-phosphate acyltransferase converts LPA into phosphatidic acid (1,2-diacyl-sn-glycerol 3-phosphate) by esterifying an acyl-group to the sn-2 position of the glycerol backbone. Next, magnesium-dependent phosphatidate phosphatase catalyzes the conversion of phosphatidic acid into diacylglycerol. Last, the enzyme diacylglycerol O-acyltransferase synthesizes triacylglycerol from diacylglycerol and a fatty acyl-CoA.

Reactions and transport
1. NADH + Dihydroxyacetone phosphate + Hydrogen Ion => NAD + Glycerol 3-phosphate; catalysed by Glycerol-3-phosphate dehydrogenase [NAD(+)], cytoplasmic (GPD1)
2. Isoheneicosanoyl-CoA + Glycerol 3-phosphate => Coenzyme A + LPA(i-21:0/0:0); catalysed by Glycerol-3-phosphate acyltransferase 1, mitochondrial (GPAM)
3. LPA(i-21:0/0:0) + Isoheptadecanoyl-CoA => Coenzyme A + PA(i-21:0/i-17:0); catalysed by 1-acyl-sn-glycerol-3-phosphate acyltransferase alpha (AGPAT1)
4. Water + PA(i-21:0/i-17:0) => DG(i-21:0/i-17:0/0:0) + Phosphate; catalysed by Phosphatidate phosphatase LPIN1 (LPIN1)
5. DG(i-21:0/i-17:0/0:0) + Docosanoyl-CoA => Coenzyme A + TG(i-21:0/i-17:0/22:0); catalysed by Diacylglycerol O-acyltransferase 1 (DGAT1)

Linked pathways
Glycolysis via Dihydroxyacetone phosphate

Proteins
Glycerol-3-phosphate acyltransferase 1, mitochondrial (GPAM, Q9HCL2); Glycerol-3-phosphate dehydrogenase [NAD(+)], cytoplasmic (GPD1, P21695); 1-acyl-sn-glycerol-3-phosphate acyltransferase alpha (AGPAT1, Q99943); Diacylglycerol O-acyltransferase 1 (DGAT1, O75907); Phosphatidate phosphatase LPIN1 (LPIN1, Q14693)

Metabolites
Coenzyme A; DG(i-21:0/i-17:0/0:0); Dihydroxyacetone phosphate; Docosanoyl-CoA; Glycerol 3-phosphate; Hydrogen Ion; Isoheneicosanoyl-CoA; Isoheptadecanoyl-CoA; LPA(i-21:0/0:0); NAD; NADH; PA(i-21:0/i-17:0); Phosphate; TG(i-21:0/i-17:0/22:0); Water

References
PMID 18238778, PMID 21873652, PMID 16214399, PMID 8944226, PMID 24549054, PMID 7772607, PMID 14702039, PMID 17974005